One subsystem of SRR9205879.asm1 (Gibbons-Lab/2021_microbiome_course_data), a genome-scale metabolic model of an organism or community that the file does not name: 128 reactions and 65 genes.
The model file names no subsystems; reactions are grouped by the subsystem or pathway that their identifiers have in BiGG, VMH, KEGG or MetaCyc, so a group may be only a fragment of its pathway.

1. 2',3'-cyclic-nucleotide phosphodiesterase (UMP) (periplasm), EC 3.1.4.16
   2',3'-Cyclic UMP + H2O -> 3 UMP + H+  (periplasm)
   Genes: k141_39_3

2. 3'-nucleotidase (UMP) (periplasm), EC 3.1.3.6
   3 UMP + H2O -> Phosphate + Uridine  (periplasm)
   Genes: k141_31_8 or k141_39_3

3. 2',3'-cyclic-nucleotide phosphodiesterase (CMP) (periplasm), EC 3.1.4.16
   2',3'-Cyclic CMP + H2O -> 3 CMP + H+  (periplasm)
   Genes: k141_39_3

4. 3'-nucleotidase (CMP) (periplasm), EC 3.1.3.6
   3 CMP + H2O -> Cytidine + Phosphate  (periplasm)
   Genes: k141_31_8 or k141_39_3

5. 2',3'-cyclic-nucleotide phosphodiesterase (AMP) (periplasm), EC 3.1.4.16
   2',3'-Cyclic AMP + H2O -> 3 AMP + H+  (periplasm)
   Genes: k141_39_3

6. 3'-nucleotidase (AMP) (periplasm), EC 3.1.3.6
   3 AMP + H2O -> Adenosine + Phosphate  (periplasm)
   Genes: k141_31_8 or k141_39_3

7. 2',3'-cyclic-nucleotide phosphodiesterase (GMP) (periplasm), EC 3.1.4.16
   2',3'-Cyclic GMP + H2O -> Guanosine 3 phosphate + H+  (periplasm)
   Genes: k141_39_3

8. 3'-nucleotidase (GMP) (periplasm), EC 3.1.3.6
   Guanosine 3 phosphate + H2O -> Guanosine + Phosphate  (periplasm)
   Genes: k141_31_8 or k141_39_3

9. Adenylate kinase, EC 2.7.4.3
   AMP + ATP <-> 2 ADP  (cytosol)
   Genes: k141_20_103

10. Adentylate kinase (GTP), EC 2.7.4.10, 2.7.4.4
   AMP + GTP <-> ADP + GDP  (cytosol)
   Genes: k141_20_103

11. Adenylate cyclase, EC 4.6.1.1
   ATP -> CAMP + Diphosphate  (cytosol)

12. 3',5'-cyclic-nucleotide phosphodiesterase, EC 3.1.4.17, 3.1.4.53
   CAMP + H2O -> AMP + H+  (cytosol)
   Genes: k141_49_33

13. ADPribose diphosphatase, EC 3.6.1.13
   ADPribose + H2O -> AMP + 2 H+ + Alpha-D-Ribose 5-phosphate  (cytosol)
   Genes: k141_55_151

14. AMP nucleosidase, EC 3.2.2.4
   AMP + H2O -> Adenine + Alpha-D-Ribose 5-phosphate  (cytosol)
   Genes: k141_46_141

15. Adenine phosphoribosyltransferase, EC 2.4.2.7, 2.4.2.8
   Adenine + 5-Phospho-alpha-D-ribose 1-diphosphate -> AMP + Diphosphate  (cytosol)
   Genes: k141_12_129 or k141_1_11 or k141_20_104 or k141_49_388

16. Purine-nucleoside phosphorylase (Adenosine), EC 2.4.2.1
   Adenosine + Phosphate <-> Adenine + Alpha-D-Ribose 1-phosphate  (cytosol)
   Genes: k141_20_21 or k141_47_4

17. Purine-nucleoside phosphorylase (Deoxyadenosine), EC 2.4.2.1
   Deoxyadenosine + Phosphate <-> 2-Deoxy-D-ribose 1-phosphate + Adenine  (cytosol)
   Genes: k141_20_21 or k141_47_4

18. Deoxyuridine phosphorylase, EC 2.4.2.1, 2.4.2.2, 2.4.2.3, 2.4.2.4
   Deoxyuridine + Phosphate <-> 2-Deoxy-D-ribose 1-phosphate + Uracil  (cytosol)
   Genes: k141_20_21 or k141_47_4

19. Purine-nucleoside phosphorylase (Deoxyguanosine), EC 2.4.2.1, 2.4.2.4
   Deoxyguanosine + Phosphate <-> 2-Deoxy-D-ribose 1-phosphate + Guanine  (cytosol)
   Genes: k141_20_21 or k141_47_4

20. Purine-nucleoside phosphorylase (Deoxyinosine), EC 2.4.2.1, 2.4.2.4
   Deoxyinosine + Phosphate <-> 2-Deoxy-D-ribose 1-phosphate + Hypoxanthine  (cytosol)
   Genes: k141_20_21 or k141_47_4

21. Thymidine phosphorylase, EC 2.4.2.2, 2.4.2.4
   Phosphate + Thymidine <-> 2-Deoxy-D-ribose 1-phosphate + Thymine  (cytosol)
   Genes: k141_47_4

22. Hypoxanthine phosphoribosyltransferase (Hypoxanthine), EC 2.4.2.8
   Hypoxanthine + 5-Phospho-alpha-D-ribose 1-diphosphate -> IMP + Diphosphate  (cytosol)
   Genes: k141_20_104

23. 5'-nucleotidase (IMP), EC 3.1.3.5, 3.1.3.99
   H2O + IMP -> Inosine + Phosphate  (cytosol)
   Genes: k141_39_3 or k141_49_158 or k141_49_351

24. Purine-nucleoside phosphorylase (Inosine), EC 2.4.2.1, 2.4.2.15
   Inosine + Phosphate <-> Hypoxanthine + Alpha-D-Ribose 1-phosphate  (cytosol)
   Genes: k141_20_21 or k141_47_4

25. Purine-nucleoside phosphorylase (Guanosine), EC 2.4.2.1, 2.4.2.15
   Guanosine + Phosphate <-> Guanine + Alpha-D-Ribose 1-phosphate  (cytosol)
   Genes: k141_20_21 or k141_47_4

26. Guanine deaminase, EC 3.5.4.3
   Guanine + H2O + H+ -> Ammonium + Xanthine  (cytosol)
   Genes: k141_12_74 or k141_21_12

27. Purine-nucleoside phosphorylase (Xanthosine), EC 2.4.2.-, 2.4.2.1
   Phosphate + Xanthosine <-> Alpha-D-Ribose 1-phosphate + Xanthine  (cytosol)
   Genes: k141_47_4

28. Xanthine phosphoribosyltransferase, EC 2.4.2.22, 2.4.2.8
   5-Phospho-alpha-D-ribose 1-diphosphate + Xanthine -> Diphosphate + Xanthosine 5'-phosphate  (cytosol)
   Genes: k141_12_129 or k141_20_104

29. 5'-nucleotidase (XMP), EC 3.1.3.5
   H2O + Xanthosine 5'-phosphate -> Phosphate + Xanthosine  (cytosol)
   Genes: k141_39_3 or k141_49_158 or k141_49_351 or k141_55_65

30. Guanine phosphoribosyltransferase, EC 2.4.2.22, 2.4.2.7, 2.4.2.8
   Guanine + 5-Phospho-alpha-D-ribose 1-diphosphate -> GMP + Diphosphate  (cytosol)
   Genes: k141_1_11 or k141_20_104 or k141_49_388

31. Guanylate kinase (GMP:ATP), EC 2.7.4.8
   ATP + GMP <-> ADP + GDP  (cytosol)
   Genes: k141_14_179

32. 5'-nucleotidase (GMP), EC 3.1.3.5
   GMP + H2O -> Guanosine + Phosphate  (cytosol)
   Genes: k141_39_3 or k141_49_158 or k141_49_351 or k141_55_65

33. Dihydrouracil dehydrogenase (NAD), EC 1.3.1.1
   5,6-dihydrouracil + NAD+ <-> H+ + NADH + Uracil  (cytosol)
   Genes: k141_11_98

34. Uracil phosphoribosyltransferase, EC 2.4.2.9
   5-Phospho-alpha-D-ribose 1-diphosphate + Uracil -> Diphosphate + UMP  (cytosol)
   Genes: k141_13_33

35. 5'-nucleotidase (UMP), EC 3.1.3.5
   H2O + UMP -> Phosphate + Uridine  (cytosol)
   Genes: k141_39_3 or k141_49_158 or k141_49_351 or k141_55_65

36. Uridine kinase  ATPUridine, EC 2.7.1.213, 2.7.1.48
   ATP + Uridine -> ADP + H+ + UMP  (cytosol)
   Genes: k141_55_270 or k141_59_19

37. UMP kinase, EC 2.7.4.14, 2.7.4.22, 2.7.4.4
   ATP + UMP <-> ADP + UDP  (cytosol)
   Genes: k141_11_100 or k141_14_216 or k141_49_227 or (k141_14_216 and k141_49_227)

38. Uridine kinase (GTP:Uridine), EC 2.7.1.48
   GTP + Uridine -> GDP + H+ + UMP  (cytosol)
   Genes: k141_55_270 or k141_59_19

39. Ap4A synthetase, EC 2.7.7
   2 ATP + H+ -> P1,P4-Bis(5'-adenosyl) tetraphosphate + Diphosphate  (cytosol)
   Genes: k141_10_43 or k141_14_277

40. Ap4A hydrolase, EC 3.6.1.41
   P1,P4-Bis(5'-adenosyl) tetraphosphate + H2O -> 2 ADP + 2 H+  (cytosol)

41. ATP amine hydrolysis (spontaneous), EC 3.5.4.17, 3.5.4.18
   ATP + H2O + H+ -> ITP + Ammonium  (cytosol)
   Genes: none (spontaneous)

42. Adentylate kinase (ITP)
   AMP + ITP <-> ADP + IDP  (cytosol)
   Genes: k141_20_103

43. Nucleoside-triphosphatase (ITP), EC 3.6.1.5
   H2O + ITP -> H+ + IDP + Phosphate  (cytosol)
   Genes: k141_49_235

44. Nucleoside triphosphate pyrophosphorylase (itp), EC 3.6.1.-, 3.6.1.8, 3.6.1.9
   H2O + ITP -> H+ + IMP + Diphosphate  (cytosol)
   Genes: k141_11_62 or k141_8_39

45. Cytosine deaminase, EC 3.5.4.1
   Cytosine + H2O + H+ -> Ammonium + Uracil  (cytosol)
   Genes: k141_49_218

46. Cytidylate kinase (CMP), EC 2.7.4.14, 2.7.4.25
   ATP + CMP <-> ADP + CDP  (cytosol)
   Genes: k141_11_100 or k141_14_216

47. Nucleoside-diphosphate kinase (ATP:CDP), EC 2.7.4.6
   ATP + CDP <-> ADP + CTP  (cytosol)
   Genes: k141_20_103 or k141_2_9

48. Nucleoside-triphosphatase (CTP), EC 3.6.1.15, 3.6.1.5
   CTP + H2O -> CDP + H+ + Phosphate  (cytosol)
   Genes: k141_49_235

49. Pyruvate kinase(4), EC 2.7.1.40
   CDP + H+ + Phosphoenolpyruvate -> CTP + Pyruvate  (cytosol)
   Genes: k141_13_63

50. Nucleoside triphosphate pyrophosphorylase (ctp), EC 3.6.1.65, 3.6.1.8, 3.6.1.9
   CTP + H2O -> CMP + H+ + Diphosphate  (cytosol)
   Genes: k141_11_62 or k141_55_151

51. Ribonucleoside triphosphate reductase  CTP, EC 1.17.4.2
   CTP + Reduced thioredoxin -> DCTP + H2O + Oxidized thioredoxin  (cytosol)
   Genes: k141_14_164 or k141_49_213

52. DCTP deaminase, EC 3.5.4.13
   DCTP + H2O + H+ -> DUTP + Ammonium  (cytosol)
   Genes: k141_11_140

53. DUTP diphosphatase, EC 3.6.1.-, 3.6.1.23, 3.6.1.9
   DUTP + H2O -> DUMP + H+ + Diphosphate  (cytosol)
   Genes: k141_11_62 or k141_49_555

54. 5'-nucleotidase (dUMP), EC 3.1.3.5, 3.1.3.89
   DUMP + H2O -> Deoxyuridine + Phosphate  (cytosol)
   Genes: k141_39_3

55. Deoxyuridine kinase (ATP:Deoxyuridine), EC 2.7.1.145, 2.7.1.21
   ATP + Deoxyuridine -> ADP + DUMP + H+  (cytosol)
   Genes: k141_49_269

56. Thymidylate synthase, EC 2.1.1.45
   DUMP + 5,10-Methylenetetrahydrofolate -> 7,8-Dihydrofolate + DTMP  (cytosol)
   Genes: k141_14_204

57. DTMP kinase, EC 2.7.4.12, 2.7.4.13, 2.7.4.9
   ATP + DTMP <-> ADP + DTDP  (cytosol)

58. Nucleoside-diphosphate kinase (ATP:dTDP), EC 2.7.4.6
   ATP + DTDP <-> ADP + DTTP  (cytosol)
   Genes: k141_20_103 or k141_2_9

59. Nucleoside triphosphate pyrophosphorylase (dttp), EC 3.6.1.19, 3.6.1.9
   DTTP + H2O -> DTMP + H+ + Diphosphate  (cytosol)
   Genes: k141_11_62 or k141_55_357

60. 5'-nucleotidase (dTMP), EC 3.1.3.35, 3.1.3.5, 3.1.3.89
   DTMP + H2O -> Phosphate + Thymidine  (cytosol)
   Genes: k141_39_3 or k141_49_158 or k141_55_65

61. Thymidine kinase (ATP:thymidine), EC 2.7.1.145, 2.7.1.21
   ATP + Thymidine -> ADP + DTMP + H+  (cytosol)
   Genes: k141_49_269

62. Uridylate kinase (dUMP), EC 2.7.4.13, 2.7.4.4, 2.7.4.9
   ATP + DUMP <-> ADP + DUDP  (cytosol)
   Genes: k141_14_216 or k141_49_227

63. Nucleoside-diphosphate kinase (ATP:dUDP), EC 2.7.4.6
   ATP + DUDP <-> ADP + DUTP  (cytosol)
   Genes: k141_20_103 or k141_2_9

64. Nucleoside-diphosphate kinase (ATP:dCDP), EC 2.7.4.6
   ATP + DCDP <-> ADP + DCTP  (cytosol)
   Genes: k141_20_103 or k141_2_9

65. Nucleoside triphosphate pyrophosphorylase (dctp), EC 3.6.1.12, 3.6.1.65, 3.6.1.9
   DCTP + H2O -> DCMP + H+ + Diphosphate  (cytosol)
   Genes: k141_11_62 or k141_55_151

66. Cytidylate kinase (dCMP), EC 2.7.4.13, 2.7.4.14, 2.7.4.25
   ATP + DCMP <-> ADP + DCDP  (cytosol)
   Genes: k141_14_216

67. 5'-nucleotidase (dCMP), EC 3.1.3.5, 3.1.3.89
   DCMP + H2O -> Deoxycytidine + Phosphate  (cytosol)
   Genes: k141_39_3 or k141_49_158 or k141_55_65

68. Deoxycytidine deaminase, EC 3.5.4.5
   Deoxycytidine + H2O + H+ -> Deoxyuridine + Ammonium  (cytosol)
   Genes: k141_11_140

69. Ribonucleoside-triphosphate reductase (CTP) (flavodoxin)
   CTP + Flavodoxin (reduced) - obsolete -> DCTP + Flavodoxin (oxidized) - obsolete + H2O  (cytosol)
   Genes: (k141_10_94 and k141_14_164) or (k141_12_70 and k141_14_164) or (k141_10_94 and k141_14_164 and k141_14_165) or (k141_12_70 and k141_14_164 and k141_14_165)

70. Ribonucleoside-diphosphate reductase (CDP), EC 1.17.4.1
   CDP + Reduced thioredoxin -> DCDP + H2O + Oxidized thioredoxin  (cytosol)
   Genes: k141_10_119 or k141_14_295 or k141_49_213 or (k141_10_119 and k141_10_120) or (k141_10_119 and k141_10_98) or (k141_10_119 and k141_49_213) or (k141_10_119 and k141_55_250)

71. Ribonucleoside-diphosphate reductase (CDP) (glutaredoxin)
   CDP + Glutaredoxin (reduced) -> DCDP + Glutaredoxin (oxidized) + H2O  (cytosol)
   Genes: k141_10_119

72. Diguanylate cyclase
   2 GTP -> Cyclic diguanosine monophosphate + 2 Diphosphate  (cytosol)
   Genes: k141_10_87 or k141_20_24 or k141_49_330 or k141_58_20 or k141_64_149

73. GTP diphosphohydrolase, EC 3.6.1.5
   GTP + 2 H2O -> GMP + 2 H+ + 2 Phosphate  (cytosol)
   Genes: k141_49_163

74. GTP amine hydrolysis (spontaneous)
   GTP + H2O + H+ -> Ammonium + XTP  (cytosol)
   Genes: none (spontaneous)

75. Nucleoside triphosphate pyrophosphorylase (xtp), EC 3.6.1.-, 3.6.1.66
   H2O + XTP -> H+ + Diphosphate + Xanthosine 5'-phosphate  (cytosol)
   Genes: k141_11_62 or k141_8_39

76. Guanylate cyclase, EC 4.6.1.1, 4.6.1.2
   GTP -> 3',5'-Cyclic GMP + Diphosphate  (cytosol)
   Genes: k141_10_50

77. 3',5'-cyclic-nucleotide phosphodiesterase, EC 3.1.4.17, 3.1.4.35
   3',5'-Cyclic GMP + H2O -> GMP + H+  (cytosol)
   Genes: k141_49_33

78. Linear diguanylate phosphodiesterase
   5-Phosphoguanylyl(3->5)guanosine + H2O -> 2 GMP + H+  (cytosol)

79. Nucleoside-diphosphate kinase (ATP:GDP), EC 2.7.4.6
   ATP + GDP <-> ADP + GTP  (cytosol)
   Genes: k141_20_103 or k141_2_9

80. Nucleoside-diphosphate kinase (ATP:UDP), EC 2.7.4.6
   ATP + UDP <-> ADP + UTP  (cytosol)
   Genes: k141_20_103 or k141_2_9

81. Nucleoside triphosphate pyrophosphorylase (utp), EC 3.6.1.8, 3.6.1.9
   H2O + UTP -> H+ + Diphosphate + UMP  (cytosol)
   Genes: k141_11_62 or k141_55_357

82. Ribonucleoside triphosphate reductase  UTP, EC 1.17.4.2
   Reduced thioredoxin + UTP -> DUTP + H2O + Oxidized thioredoxin  (cytosol)
   Genes: k141_14_164 or k141_49_213

83. Ribonucleoside-triphosphate reductase (UTP) (flavodoxin)
   Flavodoxin (reduced) - obsolete + UTP -> DUTP + Flavodoxin (oxidized) - obsolete + H2O  (cytosol)
   Genes: (k141_10_94 and k141_14_164) or (k141_12_70 and k141_14_164) or (k141_10_94 and k141_14_164 and k141_14_165) or (k141_12_70 and k141_14_164 and k141_14_165)

84. Nicotinate-nucleotide adenylyltransferase, EC 2.7.7.1, 2.7.7.18
   ATP + H+ + Nicotinate D-ribonucleotide <-> Deamino-NAD+ + Diphosphate  (cytosol)
   Genes: k141_14_180

85. 5'-nucleotidase (XMP), EC 3.1.3.5
   H2O + Xanthosine 5'-phosphate -> Phosphate + Xanthosine  (periplasm)
   Genes: k141_49_350

86. 5'-nucleotidase (IMP), EC 3.1.3.5, 3.1.3.99
   H2O + IMP -> Inosine + Phosphate  (periplasm)
   Genes: k141_49_350

87. 5'-nucleotidase (dIMP) (periplasm)
   DIMP C10H12N4O7P + H2O -> Deoxyinosine + Phosphate  (periplasm)
   Genes: k141_49_350

88. 5'-nucleotidase (dUMP), EC 3.1.3.5, 3.1.3.89
   DUMP + H2O -> Deoxyuridine + Phosphate  (periplasm)
   Genes: k141_49_350

89. 5'-nucleotidase (UMP), EC 3.1.3.5
   H2O + UMP -> Phosphate + Uridine  (periplasm)
   Genes: k141_31_8 or k141_49_350

90. 5'-nucleotidase (dCMP), EC 3.1.3.5, 3.1.3.89
   DCMP + H2O -> Deoxycytidine + Phosphate  (periplasm)
   Genes: k141_49_350

91. 5'-nucleotidase (CMP), EC 3.1.3.5, 3.1.3.91
   CMP + H2O -> Cytidine + Phosphate  (cytosol)
   Genes: k141_39_3 or k141_49_158 or k141_49_351 or k141_55_65

92. ATP:cytidine 5'-phosphotransferase, EC 2.7.1.213, 2.7.1.48
   ATP + Cytidine -> ADP + CMP + H+  (cytosol)
   Genes: k141_55_270 or k141_59_19

93. Cytidine kinase (GTP), EC 2.7.1.213, 2.7.1.48
   Cytidine + GTP -> CMP + GDP + H+  (cytosol)
   Genes: k141_55_270 or k141_59_19

94. 5'-nucleotidase (dTMP), EC 3.1.3.35, 3.1.3.5, 3.1.3.89
   DTMP + H2O -> Phosphate + Thymidine  (periplasm)
   Genes: k141_49_350

95. 5'-nucleotidase (dAMP), EC 3.1.3.5, 3.1.3.89
   DAMP + H2O -> Deoxyadenosine + Phosphate  (periplasm)
   Genes: k141_49_350

96. 5'-nucleotidase (AMP), EC 3.1.3.5
   AMP + H2O -> Adenosine + Phosphate  (cytosol)
   Genes: k141_39_3 or k141_49_158 or k141_49_351 or k141_55_65

97. Adenosine deaminase, EC 3.5.4.4
   Adenosine + H2O + H+ -> Inosine + Ammonium  (cytosol)
   Genes: k141_49_218

98. Adenosine kinase, EC 2.7.1.20, 2.7.1.74
   Adenosine + ATP -> ADP + AMP + H+  (cytosol)
   Genes: k141_20_103 or k141_59_41

99. 5'-nucleotidase (dGMP), EC 3.1.3.5, 3.1.3.89
   DGMP + H2O -> Deoxyguanosine + Phosphate  (periplasm)
   Genes: k141_49_350

100. Nucleoside-triphosphatase (GTP), EC 3.6.1.15, 3.6.1.5, 3.6.5.1, 3.6.5.2, 3.6.5.3, 3.6.5.4, 3.6.5.5, 3.6.5.6
   GTP + H2O -> GDP + H+ + Phosphate  (cytosol)
   Genes: k141_21_51 or k141_49_137 or k141_49_235 or k141_49_253 or k141_49_613 or (k141_14_314 and k141_21_51 and k141_21_66 and k141_8_39)

101. Nucleoside triphosphate pyrophosphorylase (gtp), EC 3.6.1.-, 3.6.1.8, 3.6.1.9
   GTP + H2O -> GMP + H+ + Diphosphate  (cytosol)
   Genes: k141_11_62 or k141_55_151 or (k141_10_119 and k141_10_120)

102. Nucleoside triphosphate pyrophosphorylase (atp), EC 3.6.1.8, 3.6.1.9
   ATP + H2O -> AMP + H+ + Diphosphate  (cytosol)
   Genes: k141_11_62

103. Nucleoside triphosphate tripolyhydrolase
   GTP + H2O -> Guanosine + Inorganic triphosphate  (cytosol)
   Genes: k141_49_556

104. Pyruvate kinase(2), EC 2.7.1.40
   H+ + Phosphoenolpyruvate + UDP -> Pyruvate + UTP  (cytosol)
   Genes: k141_13_63

105. Pyruvate kinase(3), EC 2.7.1.40
   GDP + H+ + Phosphoenolpyruvate -> GTP + Pyruvate  (cytosol)
   Genes: k141_13_63

106. Ribonucleoside-diphosphate reductase (ADP), EC 1.17.4.1
   ADP + Reduced thioredoxin -> DADP + H2O + Oxidized thioredoxin  (cytosol)
   Genes: k141_10_119 or k141_14_295 or k141_49_213 or (k141_10_119 and k141_10_120) or (k141_10_119 and k141_10_98) or (k141_10_119 and k141_49_213) or (k141_10_119 and k141_55_250)

107. Deoxyadenylate kinase, EC 2.7.4.11, 2.7.4.13, 2.7.4.3
   ATP + DAMP <-> ADP + DADP  (cytosol)
   Genes: k141_20_103

108. Nucleoside-diphosphate kinase (ATP:dADP), EC 2.7.4.6
   ATP + DADP <-> ADP + DATP  (cytosol)
   Genes: k141_20_103 or k141_2_9

109. DATP amine hydrolysis (spontaneous)
   DATP + H2O + H+ -> DITP(4-) + Ammonium  (cytosol)
   Genes: none (spontaneous)

110. Nucleoside triphosphate pyrophosphorylase (ditp), EC 3.6.1.-, 3.6.1.66
   DITP(4-) + H2O -> DIMP C10H12N4O7P + H+ + Diphosphate  (cytosol)
   Genes: k141_11_62 or k141_8_39

111. 5'-nucleotidase (dIMP)
   DIMP C10H12N4O7P + H2O -> Deoxyinosine + Phosphate  (cytosol)

112. Nucleoside triphosphate pyrophosphorylase (datp), EC 3.6.1.19, 3.6.1.9
   DATP + H2O -> DAMP + H+ + Diphosphate  (cytosol)
   Genes: k141_11_62

113. 5'-nucleotidase (dAMP), EC 3.1.3.5, 3.1.3.89
   DAMP + H2O -> Deoxyadenosine + Phosphate  (cytosol)
   Genes: k141_39_3 or k141_49_158 or k141_49_350

114. Deoxyadenosine deaminase, EC 3.5.4.4
   Deoxyadenosine + H2O + H+ -> Deoxyinosine + Ammonium  (cytosol)
   Genes: k141_49_218

115. Ribonucleoside-diphosphate reductase (ADP) (glutaredoxin)
   ADP + Glutaredoxin (reduced) -> DADP + Glutaredoxin (oxidized) + H2O  (cytosol)
   Genes: k141_10_119

116. Ribonucleoside-diphosphate reductase (GDP), EC 1.17.4.1
   GDP + Reduced thioredoxin -> DGDP + H2O + Oxidized thioredoxin  (cytosol)
   Genes: k141_10_119 or k141_14_295 or k141_49_213 or (k141_10_119 and k141_10_120) or (k141_10_119 and k141_10_98) or (k141_10_119 and k141_49_213) or (k141_10_119 and k141_55_250)

117. Deoxyguanylate kinase (dGMP:ATP), EC 2.7.4.12, 2.7.4.13, 2.7.4.8
   ATP + DGMP <-> ADP + DGDP  (cytosol)
   Genes: k141_14_179

118. Nucleoside-diphosphate kinase (ATP:dGDP), EC 2.7.4.6
   ATP + DGDP <-> ADP + DGTP  (cytosol)
   Genes: k141_20_103 or k141_2_9

119. Nucleoside triphosphate pyrophosphorylase (dgtp), EC 3.6.1.-, 3.6.1.19, 3.6.1.9
   DGTP + H2O -> DGMP + H+ + Diphosphate  (cytosol)
   Genes: k141_11_62 or k141_55_151

120. 5'-nucleotidase (dGMP), EC 3.1.3.5, 3.1.3.89
   DGMP + H2O -> Deoxyguanosine + Phosphate  (cytosol)
   Genes: k141_39_3 or k141_49_158 or k141_55_65

121. Nucleoside triphosphate tripolyhydrolase, EC 3.1.5.1
   DGTP + H2O -> Deoxyguanosine + Inorganic triphosphate  (cytosol)
   Genes: k141_49_556

122. Ribonucleoside-diphosphate reductase (GDP) (glutaredoxin)
   GDP + Glutaredoxin (reduced) -> DGDP + Glutaredoxin (oxidized) + H2O  (cytosol)
   Genes: k141_10_119

123. Ribonucleoside-diphosphate reductase (UDP), EC 1.17.4.1
   Reduced thioredoxin + UDP -> DUDP + H2O + Oxidized thioredoxin  (cytosol)
   Genes: k141_10_119 or k141_14_295 or k141_49_213 or (k141_10_119 and k141_10_120) or (k141_10_119 and k141_10_98) or (k141_10_119 and k141_49_213) or (k141_10_119 and k141_55_250)

124. Ribonucleoside-diphosphate reductase (UDP) (glutaredoxin)
   Glutaredoxin (reduced) + UDP -> DUDP + Glutaredoxin (oxidized) + H2O  (cytosol)
   Genes: k141_10_119

125. Ribonucleoside triphosphate reductase  ATP, EC 1.17.4.2
   ATP + Reduced thioredoxin -> DATP + H2O + Oxidized thioredoxin  (cytosol)
   Genes: k141_14_164 or k141_49_213

126. Ribonucleoside-triphosphate reductase (ATP) (flavodoxin)
   ATP + Flavodoxin (reduced) - obsolete -> DATP + Flavodoxin (oxidized) - obsolete + H2O  (cytosol)
   Genes: (k141_10_94 and k141_14_164) or (k141_12_70 and k141_14_164) or (k141_10_94 and k141_14_164 and k141_14_165) or (k141_12_70 and k141_14_164 and k141_14_165)

127. Ribonucleoside triphosphate reductase  GTP, EC 1.17.4.2
   GTP + Reduced thioredoxin -> DGTP + H2O + Oxidized thioredoxin  (cytosol)
   Genes: k141_14_164 or k141_49_213

128. Ribonucleoside-triphosphate reductase (GTP) (flavodoxin)
   Flavodoxin (reduced) - obsolete + GTP -> DGTP + Flavodoxin (oxidized) - obsolete + H2O  (cytosol)
   Genes: (k141_10_94 and k141_14_164) or (k141_12_70 and k141_14_164) or (k141_10_94 and k141_14_164 and k141_14_165) or (k141_12_70 and k141_14_164 and k141_14_165)

Genes: k141_39_3, k141_31_8, k141_49_218, k141_20_103, k141_59_41, k141_55_151, k141_12_129, k141_1_11, k141_20_104, k141_49_388, k141_46_141, k141_10_43, k141_14_277, k141_55_270, k141_59_19, k141_11_100, k141_14_216, k141_11_140, k141_14_179, k141_10_87, k141_20_24, k141_49_330, k141_58_20, k141_64_149, k141_11_98, k141_49_269, k141_20_21, k141_47_4, k141_11_62, k141_49_555, k141_49_163, k141_10_50, k141_12_74, k141_21_12, k141_2_9, k141_14_180, k141_49_158, k141_49_351, k141_55_65, k141_49_350, k141_49_235, k141_21_51, k141_49_137, k141_49_253, k141_49_613, k141_14_314, k141_21_66, k141_8_39, k141_10_119, k141_10_120, k141_55_357, k141_49_556, k141_49_33, k141_13_63, k141_14_295, k141_49_213, k141_10_98, k141_55_250, k141_14_164, k141_10_94, k141_12_70, k141_14_165, k141_14_204, k141_49_227, k141_13_33

Subsystem: Nucleotide Salvage Pathway